lane121s003972_shovill (franciscozorrilla/soil_auxo): Glyoxylate and dicarboxylate metabolism
Organism: an organism or community that the file does not name
4 reactions and 5 genes.
The model file names no subsystems; reactions are grouped by the subsystem or pathway that their identifiers have in BiGG, VMH, KEGG or MetaCyc, so a group may be only a fragment of its pathway.

1. Glycolate oxidase, EC 1.1.3.15
   Glycolate + O2 → Glyoxylate + Hydrogen peroxide  (cytosol)
   Genes: contig00002_876
   Rhea 25311, 25312; KEGG R00475; MetaNetX MNXR100338

2. Glyoxylate oxidase
   Glyoxylate + H2O + Nicotinamide adenine dinucleotide → 2 H+ + Nicotinamide adenine dinucleotide - reduced + Oxalate  (cytosol)
   Genes: contig00001_810 or contig00001_904 or contig00002_100
   MetaNetX MNXR100304

3. Serine-glyoxilate aminotransferase, EC 2.6.1.45
   Glyoxylate + L-Serine ⇌ Glycine + Hydroxypyruvate  (cytosol)
   Rhea 19125, 19126; KEGG R00588; MetaNetX MNXR104361

4. Glycine oxidase, EC 1.4.3.19, 1.4.3.3
   Glycine + H2O + O2 → Glyoxylate + Hydrogen peroxide + Ammonium  (cytosol)
   Genes: contig00005_107
   Rhea 11532, 11533; KEGG R00366; MetaNetX MNXR100352